One subsystem of lane121s003962_megahit (franciscozorrilla/soil_auxo), a genome-scale metabolic model of an organism or community that the file does not name: 13 reactions and 18 genes.
The model file names no subsystems; reactions are grouped by the subsystem or pathway that their identifiers have in BiGG, VMH, KEGG or MetaCyc, so a group may be only a fragment of its pathway.

1. Allantoate amidinohydrolase  reversible, EC 3.5.3.4
   Allantoate + H2O ⇌ (-)-Ureidoglycolate + Urea  (cytosol)
   Genes: k141_1177_flag_1_multi_5_0000_len_4240_4

2. Histidinol-phosphatase, EC 3.1.3.15
   H2O + L-Histidinol phosphate → L-Histidinol + Phosphate  (cytosol)
   Genes: k141_1358_flag_1_multi_5_0000_len_3047_4 or k141_683_flag_1_multi_4_0000_len_1662_2

3. Histidinol dehydrogenase, EC 1.1.1.23
   H2O + L-Histidinol + 2 NAD+ → 3 H+ + L-Histidine + 2 NADH  (cytosol)
   Genes: k141_1458_flag_1_multi_5_0000_len_6643_3 or k141_187_flag_1_multi_7_0000_len_3564_2

4. Histidase r, EC 4.3.1.3
   L-Histidine → Ammonium + Urocanate  (cytosol)
   Genes: k141_164_flag_1_multi_6_0000_len_5433_3 or k141_410_flag_1_multi_6_0000_len_9666_7 or k141_686_flag_1_multi_5_0000_len_6221_7

5. Urocanase, EC 4.2.1.49
   H2O + Urocanate → 4-Imidazolone-5-propanoate  (cytosol)
   Genes: k141_410_flag_1_multi_6_0000_len_9666_5

6. Imidazolonepropionase, EC 3.5.2.7
   4-Imidazolone-5-propanoate + H2O → N-Formimidoyl-L-glutamate  (cytosol)
   Genes: k141_410_flag_1_multi_6_0000_len_9666_8

7. Phosphoribosylpyrophosphate synthetase, EC 2.7.6.1
   ATP + Alpha-D-Ribose 5-phosphate ⇌ AMP + H+ + 5-Phospho-alpha-D-ribose 1-diphosphate  (cytosol)
   Genes: k141_621_flag_1_multi_5_0000_len_4146_5

8. ATP phosphoribosyltransferase, EC 2.4.2.17
   ATP + 5-Phospho-alpha-D-ribose 1-diphosphate → Diphosphate + 1-(5-Phosphoribosyl)-ATP  (cytosol)

9. Phosphoribosyl-ATP pyrophosphatase, EC 3.6.1.31
   H2O + 1-(5-Phosphoribosyl)-ATP → H+ + Diphosphate + 1-(5-Phosphoribosyl)-AMP  (cytosol)
   Genes: k141_190_flag_1_multi_4_0000_len_6717_2 or k141_385_flag_1_multi_4_0000_len_9293_9

10. Phosphoribosyl-AMP cyclohydrolase, EC 3.5.4.19
   H2O + 1-(5-Phosphoribosyl)-AMP → 1-(5-Phosphoribosyl)-5-[(5-phosphoribosylamino)methylideneamino]imidazole-4-carboxamide  (cytosol)
   Genes: k141_190_flag_1_multi_4_0000_len_6717_2 or k141_385_flag_1_multi_4_0000_len_9293_9

11. 1-(5-phosphoribosyl)-5-[(5-phosphoribosylamino)methylideneamino)imidazole-4-carboxamide isomerase, EC 5.3.1.16
   1-(5-Phosphoribosyl)-5-[(5-phosphoribosylamino)methylideneamino]imidazole-4-carboxamide ⇌ 5-[(5-phospho-1-deoxyribulos-1-ylamino)methylideneamino]-1-(5-phosphoribosyl)imidazole-4-carboxamide  (cytosol)
   Genes: k141_1019_flag_1_multi_6_0000_len_14552_9 or k141_1358_flag_1_multi_5_0000_len_3047_7 or k141_385_flag_1_multi_4_0000_len_9293_11

12. Imidazole-glycerol-3-phosphate synthase, EC 2.4.2.-, 4.1.3.-
   L-Glutamine + 5-[(5-phospho-1-deoxyribulos-1-ylamino)methylideneamino]-1-(5-phosphoribosyl)imidazole-4-carboxamide → 5-Amino-1-(5-Phospho-D-ribosyl)imidazole-4-carboxamide + D-erythro-1-(Imidazol-4-yl)glycerol 3-phosphate + L-Glutamate + H+  (cytosol)
   Genes: k141_1358_flag_1_multi_5_0000_len_3047_6 or (k141_1358_flag_1_multi_5_0000_len_3047_6 and k141_385_flag_1_multi_4_0000_len_9293_10)

13. Imidazoleglycerol-phosphate dehydratase, EC 4.2.1.19
   D-erythro-1-(Imidazol-4-yl)glycerol 3-phosphate → H2O + 3-(Imidazol-4-yl)-2-oxopropyl phosphate  (cytosol)
   Genes: k141_1358_flag_1_multi_5_0000_len_3047_4

Subsystem: Histidine metabolism